Cardiolipin Biosynthesis CL(18:1(9Z)/18:2(9Z,12Z)/22:5(7Z,10Z,13Z,16Z,19Z)/16:1(9Z)) (SMP0653346)

Organism: Rattus norvegicus
Category: Metabolite Pathway / Metabolic
Propagated by homology from SMP02

Summary
Cardiolipin (CL) is an important component of the inner mitochondrial membrane where it constitutes about 20% of the total lipid composition. It is essential for the optimal function of numerous enzymes that are involved in mitochondrial energy metabolism (Wikipedia). Cardiolipin biosynthesis occurs mainly in the mitochondria, but there also exists an alternative synthesis route for CDP-diacylglycerol that takes place in the endoplasmic reticulum. This second route may supplement this pathway. All membrane-localized enzymes are coloured dark green in the image. First, dihydroxyacetone phosphate (or glycerone phosphate) from glycolysis is used by the cytosolic enzyme glycerol-3-phosphate dehydrogenase [NAD(+)] to synthesize sn-glycerol 3-phosphate. Second, the mitochondrial outer membrane enzyme glycerol-3-phosphate acyltransferase esterifies an acyl-group to the sn-1 position of sn-glycerol 3-phosphate to form 1-acyl-sn-glycerol 3-phosphate (lysophosphatidic acid or LPA). Third, the enzyme 1-acyl-sn-glycerol-3-phosphate acyltransferase converts LPA into phosphatidic acid (PA or 1,2-diacyl-sn-glycerol 3-phosphate) by esterifying an acyl-group to the sn-2 position of the glycerol backbone. PA is then transferred to the inner mitochondrial membrane to continue cardiolipin synthesis. Fourth, magnesium-dependent phosphatidate cytidylyltransferase catalyzes the conversion of PA into CDP-diacylglycerol. Fifth, CDP-diacylglycerol--glycerol-3-phosphate 3-phosphatidyltransferase synthesizes phosphatidylglycerophosphate (PGP). Sixth, phosphatidylglycerophosphatase and protein-tyrosine phosphatase dephosphorylates PGP to form phosphatidylglycerol (PG). Last, cardiolipin synthase catalyzes the synthesis of cardiolipin by transferring a phosphatidyl group from a second CDP-diacylglycerol to PG. It requires a divalent metal cation cofactor.

References
PMID 15057822, PMID 22673903, PMID 15489334, PMID 15632090